Path2Models BMID000000140728: Phenylalanine metabolism
Organism: Shewanella sp. (strain W3-18-1)
18 reactions and 25 genes.
The model assigns no subsystems; reactions are grouped by the KEGG pathway of their KEGG reaction, so a group may be only a fragment of its pathway. Arrows are two-way because the pipeline did not curate directions.

1. L-Phenylalanine:2-oxoglutarate aminotransferase, EC 2.6.1.1, 2.6.1.24, 2.6.1.42, 2.6.1.5, 2.6.1.57, 2.6.1.58, 2.6.1.60, 2.6.1.7, 2.6.1.9
   2-oxoglutarate + L-phenylalanine <=> keto-phenylpyruvate + L-glutamate  (intracellular)
   Genes: Sputw3181_2060 or Sputw3181_1829 or Sputw3181_1967 or MetaCyc_GCOY_2030_MONOMER or MetaCyc_GCOY_2125_MONOMER
   KEGG R00694

2. Phenylpyruvate:oxygen oxidoreductase (hydroxylating,decarboxylating), EC 1.13.11.27
   CO(2) + (2-hydroxyphenyl)acetate <=> keto-phenylpyruvate + dioxygen  (intracellular)
   Genes: Sputw3181_2355 or MetaCyc_GCOY_2433_MONOMER
   KEGG R01372

3. L-Phenylalanine,tetrahydrobiopterin:oxygen oxidoreductase (4-hydroxylating), EC 1.14.16.1
   5,6,7,8-tetrahydrobiopterin + dioxygen + L-phenylalanine <=> H2O + D-erythro-7,8-dihydrobiopterin + L-tyrosine zwitterion  (intracellular)
   Genes: Sputw3181_2715
   KEGG R01795

4. L-Phenylalanine:oxygen 2-oxidoreductase (decarboxylating), EC 1.11.1.21, 1.11.1.7
   dioxygen + L-phenylalanine <=> CO(2) + 2-phenylacetamide  (intracellular)
   Genes: Sputw3181_0269
   KEGG R00698

5. 2-phenylacetamide amidohydrolase, EC 3.5.1.4
   H(+) + H2O + 2-phenylacetamide <=> H(+) + NH4(+) + phenylacetate  (intracellular)
   Genes: Sputw3181_1251
   KEGG R02540

6. L-phenylalanine:NAD+ oxidoreductase (deaminating), EC 1.4.1.20, 1.4.1.9
   H2O + NAD(+) + L-phenylalanine <=> H(+) + NADH(2-) + NH4(+) + keto-phenylpyruvate  (intracellular)
   Genes: Sputw3181_1829 or Sputw3181_1967 or Sputw3181_2060
   KEGG R00688

7. acetaldehyde:NAD+ oxidoreductase (CoA-acetylating), EC 1.2.1.10
   H(+) + NADH(2-) + acetyl-CoA(4-) <=> CoA + acetaldehyde + NAD(+)  (intracellular)
   Genes: Sputw3181_2214 or MetaCyc_GCOY_434_MONOMER or MetaCyc_GCOY_985_MONOMER or MetaCyc_GCOY_1016_MONOMER
   KEGG R00228

8. (S)-3-hydroxyacyl-CoA:NAD+ oxidoreductase, EC 1.1.1.157, 1.1.1.35
   H(+) + NADH(2-) + 3-oxoadipyl-CoA(5-) <=> 3-hydroxyadipyl-CoA + NAD(+)  (intracellular)
   Genes: Sputw3181_0013 or Sputw3181_1549
   KEGG R06941

9. (3S)-3-hydroxyacyl-CoA hydro-lyase, EC 4.2.1.17
   H2O + 2,3-didehydroadipoyl-CoA <=> 3-hydroxyadipyl-CoA  (intracellular)
   Genes: Sputw3181_0013 or Sputw3181_1549
   KEGG R06942

10. Phenylethylalcohol:NAD+ oxidoreductase, EC 1.1.1.1, 1.1.1.90
   H(+) + NADH(2-) + phenylacetaldehyde <=> 2-phenylethanol + NAD(+)  (intracellular)
   Genes: MetaCyc_GCOY_519_MONOMER or MetaCyc_GCOY_709_MONOMER or MetaCyc_GCOY_1568_MONOMER or MetaCyc_GCOY_1898_MONOMER or MetaCyc_GCOY_2290_MONOMER
   KEGG R02611

11. L-Phenylalanine:oxygen oxidoreductase (deaminating), EC 1.4.3.2
   H2O + dioxygen + L-phenylalanine <=> NH4(+) + keto-phenylpyruvate + hydrogen peroxide  (intracellular)
   Genes: Sputw3181_1829 or Sputw3181_1967 or Sputw3181_2060
   KEGG R00689

12. L-phenylalanine:pyruvate aminotransferase, EC 2.6.1.58
   pyruvate + L-phenylalanine <=> keto-phenylpyruvate + L-alanine zwitterion  (intracellular)
   Genes: Sputw3181_1829 or Sputw3181_1967 or Sputw3181_2060
   KEGG R00692

13. Phenylacetate:CoA ligase, EC 6.2.1.-, 6.2.1.30
   diphosphate(3-) + AMP + phenylacetyl-CoA(4-) <=> CoA + ATP + phenylacetate  (intracellular)
   KEGG R02539

14. phenylacetyl-CoA:oxygen oxidoreductase (1,2-epoxidizing), EC 1.14.13.149
   H2O + 2-(1,2-epoxy-1,2-dihydrophenyl)acetyl-CoA + NADP(+) <=> H(+) + dioxygen + phenylacetyl-CoA(4-) + NADPH  (intracellular)
   Genes: MetaCyc_GCOY_3087_MONOMER
   KEGG R09838

15. Succinyl-CoA:acetyl-CoA C-acyltransferase, EC 2.3.1.-, 2.3.1.16, 2.3.1.174
   CoA + 3-oxoadipyl-CoA(5-) <=> acetyl-CoA(4-) + succinyl-CoA(5-)  (intracellular)
   Genes: Sputw3181_0012 or Sputw3181_1548
   KEGG R00829

16. 2-oxepin-2(3H)-ylideneacetyl-CoA hydrolyase, EC 3.7.1.16
   H2O + oxepin-CoA <=> 3-oxo-5,6-dehydrosuberyl-CoA semialdehyde  (intracellular)
   KEGG R09836

17. 3-oxo-5,6-dehydrosuberyl-CoA semialdehyde:NADP+ oxidoreductase, EC 1.17.1.7
   H2O + 3-oxo-5,6-dehydrosuberyl-CoA semialdehyde + NADP(+) <=> 2 H(+) + 3-oxo-5,6-dehydrosuberyl-CoA + NADPH  (intracellular)
   KEGG R09820

18. 2-(1,2-epoxy-1,2-dihydrophenyl)acetyl-CoA isomerase, EC 5.3.3.18
   oxepin-CoA <=> 2-(1,2-epoxy-1,2-dihydrophenyl)acetyl-CoA  (intracellular)
   Genes: MetaCyc_GCOY_3516_MONOMER
   KEGG R09837